Thiamine metabolism in Salmonella enterica subsp enterica serovar Heidelberg str 41566
Subsystem of AGORA2 Salmonella enterica subsp enterica serovar Heidelberg str 41566, a genome-scale metabolic model of Salmonella enterica subsp enterica serovar Heidelberg str 41566, version 2.01. It holds 14 reactions and 21 genes.

1. 4-amino-5-hydroxymethyl-2-methylpyrimidine synthetase
   5-amino-1-(5-phospho-D-ribosyl)imidazole + H2O -> 4-Amino-5-hydroxymethyl-2-methylpyrimidine + glycolaldehyde + 0.5 O2 + phosphate  (cytosol)
   Genes: SEEH1566_RS41180

2. hydroxymethylpyrimidine kinase (ATP), EC 2.7.1.49
   4-Amino-5-hydroxymethyl-2-methylpyrimidine + ATP -> 4-Amino-2-methyl-5-phosphomethylpyrimidine + ADP + H+  (cytosol)
   Genes: SEEH1566_RS42180

3. phosphomethylpyrimidine kinase, EC 2.7.4.7
   4-Amino-2-methyl-5-phosphomethylpyrimidine + ATP -> 2-Methyl-4-amino-5-hydroxymethylpyrimidine diphosphate + ADP  (cytosol)
   Genes: 1124942.3.3679_18.peg

4. thiamine-phosphate diphosphorylase, EC 2.5.1.3
   2-Methyl-4-amino-5-hydroxymethylpyrimidine diphosphate + 4-Methyl-5-(2-phosphoethyl)-thiazole + H+ -> Diphosphate + Thiamin monophosphate  (cytosol)
   Genes: SEEH1566_RS41175

5. thiamine-phosphate kinase, EC 2.7.4.16
   ATP + Thiamin monophosphate -> ADP + Thiamine diphosphate  (cytosol)
   Genes: SEEH1566_RS31625 or WP_000742083.1

6. Thiamine-phosphate diphosphorylase
   2-Methyl-4-amino-5-hydroxymethylpyrimidine diphosphate + 4-Methyl-5-[2-(phosphonooxy)ethyl]-1,3-thiazole-2-carboxylate + 2 H+ <-> CO2 + Diphosphate + Thiamin monophosphate  (cytosol)
   Genes: 1124942.3.3450_5.peg

7. 4-amino-2-methyl-5-phosphomethylpyrimidine synthetase
   5-amino-1-(5-phospho-D-ribosyl)imidazole + H2O + NAD+ -> 4-Amino-2-methyl-5-phosphomethylpyrimidine + 2 Formate + 3 H+ + NADH  (cytosol)

8. 4-amino-2-methyl-5-phosphomethylpyrimidine synthetase
   5-amino-1-(5-phospho-D-ribosyl)imidazole + S-Adenosyl-L-methionine -> 4-Amino-2-methyl-5-phosphomethylpyrimidine + carbon monoxide + 5-Deoxyadenosine + Formate + 2 H+ + L-methionine  (cytosol)
   Genes: 1124942.3.3451_16.peg

9. tRNA uracil 4-sulfurtransferase
   Adenylyl-[ThiS protein] + S-sulfanylcysteine-[IscS protein] + NADPH <-> AMP + HS-[IscS protein] + NADP+ + Thiocarboxy-[ThiS protein]  (cytosol)
   Genes: 1124942.3.1404_21.peg

10. Thiazole synthase
   1-deoxy-D-xylulose 5-phosphate + Iminoglycine + Thiocarboxy-[ThiS protein] <-> 2-[(2R,5Z)-2-Carboxy-4-methylthiazol-5(2H)-ylidene]ethyl phosphate + 2 H2O + H+ + [ThiS protein]  (cytosol)
   Genes: 1124942.3.3447.peg

11. thiazole phosphate synthesis
   ATP + L-cysteine + 1-deoxy-D-xylulose 5-phosphate + L-tyrosine -> 4-Hydroxy-benzyl alcohol + 4-Methyl-5-(2-phosphoethyl)-thiazole + L-alanine + AMP + CO2 + H2O + H+ + Diphosphate  (cytosol)
   Genes: SEEH1566_RS41170 and WP_000143859.1 and unknown genes and SEEH1566_RS41160 and (WP_001166847.1 or SEEH1566_RS41165)

12. thiamine kinase, EC 2.7.1.89
   ATP + Thiamin -> ADP + H+ + Thiamin monophosphate  (cytosol)
   Genes: SEEH1566_RS37030 or WP_001257333.1

13. thiaminase, EC 3.5.99.2
   H2O + Thiamin -> 4-Amino-5-hydroxymethyl-2-methylpyrimidine + 4-Methyl-5-(2-hydroxyethyl)-thiazole + H+  (cytosol)
   Genes: WP_001237059.1 or SEEH1566_RS36145

14. hydroxyethylthiazole kinase, EC 2.7.1.50
   4-Methyl-5-(2-hydroxyethyl)-thiazole + ATP -> 4-Methyl-5-(2-phosphoethyl)-thiazole + ADP + H+  (cytosol)
   Genes: SEEH1566_RS42185 or WP_001182161.1